photorespiration in Arabidopsis thaliana
Subsystem of Arnold2014_WT_Cntl_Loopless_100140 (HAHerrmann/FluxSamplingCol0Fum2), a genome-scale metabolic model of Arabidopsis thaliana. It holds 11 reactions and 29 genes.

1. RuBisCO (RBO_h), EC 4.1.1.39
   O2, oxygen + Ribulose 1,5-bisphosphate → 2 H+, proton + 2-Phosphoglycolate + 3-Phosphoglycerate  (chloroplast)
   Genes: 8*(rbcL [ATCG00490]) and 8*(RBCS1B [AT5G38430] or RBCS2B [AT5G38420] or RBCS1A [AT1G67090] or RBCS3B [AT5G38410])

2. PGCA phosphorylase (PGP_h), EC 3.1.3.18
   H2O, water + 2-Phosphoglycolate → Orthophosphate + Glycolate  (chloroplast)
   Genes: PGLP1 [AT5G36700] or AT5G36790 or PGLP2 [AT5G47760]

3. Catalase (CAT_p), EC 1.11.1.6
   2 Hydrogen peroxide → O2, oxygen + 2 H2O, water  (peroxisome)
   Genes: 4*(CAT3 [AT1G20620] or CAT1 [AT1G20630] or CAT2 [AT4G35090])

4. GCA oxidase (GCAO_p), EC 1.1.3.15
   O2, oxygen + Glycolate → Glyoxylate + Hydrogen peroxide  (peroxisome)
   Genes: GOX1 [AT3G14420] or GOX2 [AT3G14415] or HAOX2 [AT3G14150] or GOX3 [AT4G18360]

5. Mal dehydrogenase (MalDH1_p), EC 1.1.1.37
   NAD+ + Malate ⇌ Oxaloacetate + H+, proton + NADH  (peroxisome)
   Genes: PMDH1 [AT2G22780] or PMDH2 [AT5G09660]

6. GCEA dehydrogenase (GCEADH_p), EC 1.1.1.29
   Hydroxypyruvate + NADH + H+, proton → NAD+ + Glycerate  (peroxisome)
   Genes: HPR [AT1G68010]

7. GCEA kinase (GCEAK_h), EC 2.7.1.31
   Glycerate + ATP → H+, proton + ADP + 3-Phosphoglycerate  (chloroplast)
   Genes: AT1G80380

8. Gly dehydrogenase (GlyDH_m), EC 1.4.4.2
   Glycine + H+, proton + Lipoylprotein → Aminomethyldihydrolipoylprotein + CO2, carbon dioxide  (mitochondrion)
   Genes: 2*(GLDP1 [AT4G33010] or GLDP2 [AT2G26080])

9. Aminomethyltransferase (AMT_m), EC 2.1.2.10
   Aminomethyldihydrolipoylprotein + 5,6,7,8-Tetrahydrofolate → Dihydrolipolprotein + Ammonia + 5,10-Methylenetetrahydrofolate  (mitochondrion)
   Genes: AT1G11860

10. DHL dehydrogenase (DHLDH1_m), EC 1.8.1.4
   Dihydrolipolprotein + NAD+ → H+, proton + Lipoylprotein + NADH  (mitochondrion)
   Genes: 2*(mtLPD1 [AT1G48030] or mtLPD2 [AT3G17240])

11. Gly hydroxymethyltransferase (GlyHMT_m), EC 2.1.2.1
   Glycine + H2O, water + 5,10-Methylenetetrahydrofolate ⇌ 5,6,7,8-Tetrahydrofolate + Serine  (mitochondrion)
   Genes: 4*(SHM1 [AT4G37930] or SHM2 [AT5G26780])

Genes: 8*, rbcL, RBCS1B, RBCS2B, RBCS1A, RBCS3B, PGLP1, AT5G36790, PGLP2, GOX1, GOX2, HAOX2, GOX3, 4*, CAT3, CAT1, CAT2, 2*, GLDP1, GLDP2, AT1G11860, mtLPD1, mtLPD2, SHM1, SHM2, HPR, PMDH1, PMDH2, AT1G80380